One subsystem of iECBD_1354 (pascalaldo/bigg_models_data), a genome-scale metabolic model of an organism or community that the file does not name: 4 reactions and 4 genes.

1. glyoxalate carboligase, EC 4.1.1.47
   2 Glyoxylate + H+ => 2-Hydroxy-3-oxopropanoate + CO2  (cytosol)
   Genes: ECBD_3150

2. glycerate kinase, EC 2.7.1.31
   ATP + (R)-Glycerate => 3-Phospho-D-glycerate + ADP + H+  (cytosol)
   Genes: ECBD_3144

3. Glycolate dehydrogenase (NAD), EC 1.1.1.26, 1.1.1.29, 1.1.1.79
   Glyoxylate + NADH + H+ => NAD+ + Glycolate  (cytosol)
   Genes: ECBD_0184 or ECBD_2566

4. Glycolate dehydrogenase (NADP), EC 1.1.1.79
   NADPH + Glyoxylate + H+ => NADP+ + Glycolate  (cytosol)
   Genes: ECBD_2566 or ECBD_0184

Genes: ECBD_3150, ECBD_3144, ECBD_0184, ECBD_2566

Subsystem: Glyoxylate Metabolism